Pyrimidine metabolism in Ligilactobacillus salivarius
Subsystem of Lactobacillus salivarius strain AH4331 (Tjmoutinho/Lactobacillus), a genome-scale metabolic model of Ligilactobacillus salivarius. It holds 40 reactions and 35 genes.
The model file names no subsystems; reactions are grouped by the subsystem or pathway that their identifiers have in BiGG, VMH, KEGG or MetaCyc, so a group may be only a fragment of its pathway.

1. ATP:CMP phosphotransferase (rxn00364_c), EC 2.7.4.14, 2.7.4.25
   ATP + CMP + H+ <-> ADP + CDP  (cytosol)
   Genes: 1624__SBML_DOTCSBML_DOT__peg_._946

2. 2'-Deoxycytidine diphosphate:oxidized-thioredoxin 2'-oxidoreductase (rxn06076_c), EC 1.17.4.1
   CDP + trdrd -> H2O + dCDP + trdox  (cytosol)
   Genes: 1624__SBML_DOTCSBML_DOT__peg_._1289 and 1624__SBML_DOTCSBML_DOT__peg_._1290 and 1624__SBML_DOTCSBML_DOT__peg_._1291

3. ATP:dCDP phosphotransferase (rxn01673_c), EC 2.7.4.6
   ATP + dCDP <-> ADP + dCTP  (cytosol)
   Genes: 1624__SBML_DOTCSBML_DOT__peg_._1963

4. ATP:dCMP phosphotransferase (rxn01219_c), EC 2.7.4.14, 2.7.4.25
   ATP + H+ + dCMP <-> ADP + dCDP  (cytosol)
   Genes: 1624__SBML_DOTCSBML_DOT__peg_._946

5. NADPH:oxidized-thioredoxin oxidoreductase (rxn05289_c), EC 1.6.4.5, 1.8.1.9
   NADPH + H+ + trdox <-> NADP + trdrd  (cytosol)
   Genes: 1624__SBML_DOTCSBML_DOT__peg_._1799 or 1624__SBML_DOTCSBML_DOT__peg_._415

6. 2'-Deoxyuridine 5'-triphosphate:oxydized-thioredoxin 2'-oxidoreductase (rxn05235_c), EC 1.17.4.2
   CTP + trdrd -> H2O + dCTP + trdox  (cytosol)
   Genes: 1624__SBML_DOTCSBML_DOT__peg_._1391

7. 2'-Deoxyuridine 5'-triphosphate:oxydized-thioredoxin 2'-oxidoreductase (rxn05236_c), EC 1.17.4.2
   UTP + trdrd -> H2O + dUTP + trdox  (cytosol)
   Genes: 1624__SBML_DOTCSBML_DOT__peg_._1391

8. ATP:dUDP phosphotransferase (rxn01678_c), EC 2.7.4.6
   ATP + dUDP <-> ADP + dUTP  (cytosol)
   Genes: 1624__SBML_DOTCSBML_DOT__peg_._1963

9. dUTP nucleotidohydrolase (rxn01519_c), EC 3.6.1.19, 3.6.1.23
   H2O + dUTP -> PPi + 2 H+ + dUMP  (cytosol)
   Genes: 1624__SBML_DOTCSBML_DOT__peg_._1308

10. ATP:deoxyuridine 5'-phosphotransferase (rxn01518_c), EC 2.7.1.21
   ATP + Deoxyuridine <-> ADP + H+ + dUMP  (cytosol)
   Genes: 1624__SBML_DOTCSBML_DOT__peg_._622

11. ATP:dUMP phosphotransferase (rxn01517_c), EC 2.7.4.4, 2.7.4.9
   ATP + H+ + dUMP <-> ADP + dUDP  (cytosol)
   Genes: 1624__SBML_DOTCSBML_DOT__peg_._643

12. 5,10-Methylenetetrahydrofolate:dUMP C-methyltransferase (rxn01520_c), EC 2.1.1.45
   5-10-Methylenetetrahydrofolate + dUMP -> dTMP + Dihydrofolate  (cytosol)
   Genes: 1624__SBML_DOTCSBML_DOT__peg_._742

13. ATP:thymidine 5'-phosphotransferase (rxn01143_c), EC 2.7.1.21
   ATP + Thymidine <-> ADP + H+ + dTMP  (cytosol)
   Genes: 1624__SBML_DOTCSBML_DOT__peg_._622

14. ATP:dTMP phosphotransferase (rxn01513_c), EC 2.7.4.12, 2.7.4.13, 2.7.4.9
   ATP + H+ + dTMP <-> ADP + dTDP  (cytosol)
   Genes: 1624__SBML_DOTCSBML_DOT__peg_._1281

15. ATP:dTDP phosphotransferase (rxn01512_c), EC 2.7.4.6
   ATP + dTDP <-> ADP + TTP  (cytosol)
   Genes: 1624__SBML_DOTCSBML_DOT__peg_._1963

16. 2'-Deoxyuridine 5'-diphosphate:oxidized-thioredoxin 2'-oxidoreductase (rxn06075_c), EC 1.17.4.1
   UDP + trdrd -> H2O + dUDP + trdox  (cytosol)
   Genes: 1624__SBML_DOTCSBML_DOT__peg_._1289 and 1624__SBML_DOTCSBML_DOT__peg_._1290 and 1624__SBML_DOTCSBML_DOT__peg_._1291

17. ATP:CDP phosphotransferase (rxn00409_c), EC 2.7.4.6
   ATP + CDP <-> ADP + CTP  (cytosol)
   Genes: 1624__SBML_DOTCSBML_DOT__peg_._1963

18. UTP:ammonia ligase(ADP-forming) (rxn00410_c), EC 6.3.4.2
   ATP + NH3 + UTP <-> ADP + Phosphate + CTP + 2 H+  (cytosol)
   Genes: 1624__SBML_DOTCSBML_DOT__peg_._311 or 1624__SBML_DOTCSBML_DOT__peg_._275

19. ATP:2'-deoxy-5-hydroxymethylcytidine-5'-diphosphate phosphotransferase (rxn00107_c), EC 2.7.4.6
   ATP + 2'-Deoxy-5-hydroxymethylcytidine-5'-diphosphate <-> ADP + 2'-Deoxy-5-hydroxymethylcytidine-5'-triphosphate  (cytosol)
   Genes: 1624__SBML_DOTCSBML_DOT__peg_._1963

20. dCMP aminohydrolase (rxn01217_c), EC 3.5.4.12
   H2O + H+ + dCMP -> NH3 + dUMP  (cytosol)
   Genes: 1624__SBML_DOTCSBML_DOT__peg_._713

21. Orotidine-5'-phosphate:diphosphate phospho-alpha-D-ribosyl-transferase (rxn01362_c), EC 2.4.2.10
   PRPP + Orotate -> PPi + H+ + Orotidylic acid  (cytosol)
   Genes: 1624__SBML_DOTCSBML_DOT__peg_._873 or 1624__SBML_DOTCSBML_DOT__peg_._701

22. orotidine-5'-phosphate carboxy-lyase (UMP-forming) (rxn00710_c), EC 4.1.1.23
   H+ + Orotidylic acid -> CO2 + UMP  (cytosol)
   Genes: 1624__SBML_DOTCSBML_DOT__peg_._872

23. GTP:uridine 5'-phosphotransferase (rxn00713_c), EC 2.7.1.48
   GTP + Uridine <-> GDP + H+ + UMP  (cytosol)
   Genes: 1624__SBML_DOTCSBML_DOT__peg_._856

24. ATP:UMP phosphotransferase (rxn00119_c), EC 2.7.4.14, 2.7.4.22, 2.7.4.4
   ATP + H+ + UMP <-> ADP + UDP  (cytosol)
   Genes: 1624__SBML_DOTCSBML_DOT__peg_._1488 or 1624__SBML_DOTCSBML_DOT__peg_._643

25. ATP:uridine 5'-phosphotransferase (rxn00709_c), EC 2.7.1.48
   ATP + Uridine <-> ADP + H+ + UMP  (cytosol)
   Genes: 1624__SBML_DOTCSBML_DOT__peg_._856

26. ITP:uridine 5'-phosphotransferase (rxn00715_c), EC 2.7.1.48
   ITP + Uridine <-> H+ + IDP + UMP  (cytosol)
   Genes: 1624__SBML_DOTCSBML_DOT__peg_._856

27. ITP:cytidine 5'-phosphotransferase (rxn00707_c), EC 2.7.1.48
   ITP + Cytidine <-> CMP + H+ + IDP  (cytosol)
   Genes: 1624__SBML_DOTCSBML_DOT__peg_._946

28. (S)-Dihydroorotate amidohydrolase (rxn01465_c), EC 3.5.2.3
   H2O + S-Dihydroorotate <-> H+ + N-Carbamoyl-L-aspartate  (cytosol)
   Genes: 1624__SBML_DOTCSBML_DOT__peg_._168

29. GTP:cytidine 5'-phosphotransferase (rxn00369_c), EC 2.7.1.-, 2.7.1.48
   GTP + Cytidine <-> GDP + CMP + H+  (cytosol)
   Genes: 1624__SBML_DOTCSBML_DOT__peg_._856

30. hydrogen-carbonate:L-glutamine amido-ligase (ADP-forming, carbamate-phosphorylating) (rxn00414_c), EC 6.3.5.5
   H2O + 2 ATP + L-Glutamine + H2CO3 -> 2 ADP + Phosphate + L-Glutamate + 2 H+ + Carbamoylphosphate  (cytosol)
   Genes: (1624__SBML_DOTCSBML_DOT__peg_._169 or 1624__SBML_DOTCSBML_DOT__peg_._870) and (1624__SBML_DOTCSBML_DOT__peg_._170 or 1624__SBML_DOTCSBML_DOT__peg_._871)

31. Carbamoyl-phosphate:L-aspartate carbamoyltransferase (rxn01018_c), EC 2.1.3.2
   L-Aspartate + Carbamoylphosphate -> Phosphate + H+ + N-Carbamoyl-L-aspartate  (cytosol)
   Genes: 1624__SBML_DOTCSBML_DOT__peg_._167

32. ATP:cytidine 5'-phosphotransferase (rxn00365_c), EC 2.7.1.-, 2.7.1.213, 2.7.1.48
   ATP + Cytidine <-> ADP + CMP + H+  (cytosol)
   Genes: 1624__SBML_DOTCSBML_DOT__peg_._856

33. Deoxycytidine aminohydrolase (rxn01800_c), EC 3.5.4.14, 3.5.4.5
   H2O + H+ + Deoxycytidine -> NH3 + Deoxyuridine  (cytosol)
   Genes: 1624__SBML_DOTCSBML_DOT__peg_._566

34. Cytidine aminohydrolase (rxn01368_c), EC 3.5.4.5
   H2O + H+ + Cytidine -> NH3 + Uridine  (cytosol)
   Genes: 1624__SBML_DOTCSBML_DOT__peg_._566

35. Uridine:phosphate alpha-D-ribosyltransferase (rxn01366_c), EC 2.4.2.2, 2.4.2.3
   Phosphate + Uridine <-> Uracil + Ribose 1-phosphate  (cytosol)
   Genes: 1624__SBML_DOTCSBML_DOT__peg_._291 or 1624__SBML_DOTCSBML_DOT__peg_._292

36. uracil hydro-lyase (adding D-ribose 5-phosphate;pseudouridine-5'-phosphate-forming) (rxn00776_c), EC 3.2.-.-, 4.2.1.70
   Uracil + ribose-5-phosphate -> H2O + Pseudouridine 5'-phosphate  (cytosol)
   Genes: 1624__SBML_DOTCSBML_DOT__peg_._421 and 1624__SBML_DOTCSBML_DOT__peg_._867 and 1624__SBML_DOTCSBML_DOT__peg_._985

37. UMP:diphosphate phospho-alpha-D-ribosyltransferase (rxn00711_c), EC 2.4.2.9
   Uracil + PRPP -> PPi + H+ + UMP  (cytosol)
   Genes: 1624__SBML_DOTCSBML_DOT__peg_._626 and 1624__SBML_DOTCSBML_DOT__peg_._868

38. ATP:UDP phosphotransferase (rxn00117_c), EC 2.7.4.6
   ATP + UDP <-> ADP + UTP  (cytosol)
   Genes: 1624__SBML_DOTCSBML_DOT__peg_._1963

39. UTP:L-glutamine amido-ligase (ADP-forming) (rxn00412_c), EC 6.3.4.2
   H2O + ATP + L-Glutamine + UTP -> ADP + Phosphate + L-Glutamate + CTP + 2 H+  (cytosol)
   Genes: 1624__SBML_DOTCSBML_DOT__peg_._311 or 1624__SBML_DOTCSBML_DOT__peg_._275

40. UTP:cytidine 5'-phosphotransferase (rxn00368_c), EC 2.7.1.48
   UTP + Cytidine <-> UDP + CMP + H+  (cytosol)
   Genes: 1624__SBML_DOTCSBML_DOT__peg_._856

Genes: 1624__SBML_DOTCSBML_DOT__peg_._946, 1624__SBML_DOTCSBML_DOT__peg_._1963, 1624__SBML_DOTCSBML_DOT__peg_._1391, 1624__SBML_DOTCSBML_DOT__peg_._872, 1624__SBML_DOTCSBML_DOT__peg_._713, 1624__SBML_DOTCSBML_DOT__peg_._873, 1624__SBML_DOTCSBML_DOT__peg_._701, 1624__SBML_DOTCSBML_DOT__peg_._168, 1624__SBML_DOTCSBML_DOT__peg_._856, 1624__SBML_DOTCSBML_DOT__peg_._622, 1624__SBML_DOTCSBML_DOT__peg_._421, 1624__SBML_DOTCSBML_DOT__peg_._867, 1624__SBML_DOTCSBML_DOT__peg_._985, 1624__SBML_DOTCSBML_DOT__peg_._626, 1624__SBML_DOTCSBML_DOT__peg_._868, 1624__SBML_DOTCSBML_DOT__peg_._311, 1624__SBML_DOTCSBML_DOT__peg_._275, 1624__SBML_DOTCSBML_DOT__peg_._167, 1624__SBML_DOTCSBML_DOT__peg_._169, 1624__SBML_DOTCSBML_DOT__peg_._870, 1624__SBML_DOTCSBML_DOT__peg_._170, 1624__SBML_DOTCSBML_DOT__peg_._871, 1624__SBML_DOTCSBML_DOT__peg_._291, 1624__SBML_DOTCSBML_DOT__peg_._292, 1624__SBML_DOTCSBML_DOT__peg_._643, 1624__SBML_DOTCSBML_DOT__peg_._566, 1624__SBML_DOTCSBML_DOT__peg_._1289, 1624__SBML_DOTCSBML_DOT__peg_._1290, 1624__SBML_DOTCSBML_DOT__peg_._1291, 1624__SBML_DOTCSBML_DOT__peg_._1488, 1624__SBML_DOTCSBML_DOT__peg_._1308, 1624__SBML_DOTCSBML_DOT__peg_._1281, 1624__SBML_DOTCSBML_DOT__peg_._1799, 1624__SBML_DOTCSBML_DOT__peg_._415, 1624__SBML_DOTCSBML_DOT__peg_._742